One subsystem of AGORA2 Escherichia coli O104 H4 str 11 02030, a genome-scale metabolic model of Escherichia coli O104 H4 str 11 02030, version 2.01: 132 reactions and 11 genes.

1. 10-methyl-trans-undec-2-enoyl-ACPNAD+ oxidoreductase (A-specific), EC 1.3.1.9
   10-methyl-trans-undec-2-enoyl-ACP + H+ + NADH -> 10-methyl-undecanoyl-ACP + NAD+  (cytosol)
   Genes: BAE56_RS23655
   MetaNetX MNXR27722

2. 10-methyl-undecanoyl-ACPmalonyl-[acyl-carrier-protein] C-acyltransferase (decarboxylating), EC 2.3.1.41
   10-methyl-undecanoyl-ACP + H+ + Malonyl-[acyl-carrier protein] -> 12-methyl-3-oxo-tridecanoyl-ACP + acyl carrier protein + CO2  (cytosol)
   Genes: BAE56_RS12395 and BAE56_RS12415
   MetaNetX MNXR47572

3. 12-methyl-3-oxo-tridecanoyl-ACPNADP+ oxidoreductase, EC 1.1.1.100
   12-methyl-3-oxo-tridecanoyl-ACP + H+ + NADPH <-> 12-methyl-3-hydroxy-tridecanoyl-ACP + NADP+  (cytosol)
   Genes: BAE56_RS12405
   MetaNetX MNXR27700

4. Fatty-acyl-ACP synthase (n-C14:0ACP), reversed
   acyl carrier protein + CO2 + H2O + Myristoyl-ACP (n-C14:0ACP) + 2 NADP+ -> Dodecanoyl-ACP (n-C12:0ACP) + 3 H+ + Malonyl-[acyl-carrier protein] + 2 NADPH  (cytosol)
   MetaNetX MNXR55397

5. 3-oxoacyl-[acyl-carrier-protein] synthase (n-C14:0), EC 2.3.1.41
   Dodecanoyl-ACP (n-C12:0ACP) + H+ + Malonyl-[acyl-carrier protein] -> 3-Oxotetradecanoyl-[acyl-carrier protein] + acyl carrier protein + CO2  (cytosol)
   Genes: (BAE56_RS12395 and BAE56_RS12415) or BAE56_RS03085
   MetaNetX MNXR81382

6. 3-oxoacyl-[acyl-carrier-protein] reductase (n-C14:0), EC 1.1.1.100
   3-Oxotetradecanoyl-[acyl-carrier protein] + H+ + NADPH <-> (R)-3-Hydroxytetradecanoyl-[acyl-carrier protein] + NADP+  (cytosol)
   Genes: BAE56_RS12405
   MetaNetX MNXR68185

7. 3-hydroxyacyl-[acyl-carrier-protein] dehydratase (n-C14:0), EC 4.2.1.59
   (R)-3-Hydroxytetradecanoyl-[acyl-carrier protein] -> H2O + trans-Tetradec-2-enoyl-[acyl-carrier protein]  (cytosol)
   MetaNetX MNXR68170

8. enoyl-[acyl-carrier-protein] reductase (NADH) (n-C14:0), EC 1.3.1.9
   H+ + NADH + trans-Tetradec-2-enoyl-[acyl-carrier protein] -> Myristoyl-ACP (n-C14:0ACP) + NAD+  (cytosol)
   Genes: BAE56_RS23655
   MetaNetX MNXR68773

9. 3-oxoacyl-[acyl-carrier-protein] synthase (n-C16:0), EC 2.3.1.41
   H+ + Malonyl-[acyl-carrier protein] + Myristoyl-ACP (n-C14:0ACP) -> 3-Oxohexadecanoyl-[acyl-carrier protein] + acyl carrier protein + CO2  (cytosol)
   Genes: (BAE56_RS12395 and BAE56_RS12415) or BAE56_RS03085
   MetaNetX MNXR81383

10. 3-oxoacyl-[acyl-carrier-protein] reductase (n-C16:0), EC 1.1.1.100
   3-Oxohexadecanoyl-[acyl-carrier protein] + H+ + NADPH <-> R-3-hydroxypalmitoyl-[acyl-carrier protein] + NADP+  (cytosol)
   Genes: BAE56_RS12405
   MetaNetX MNXR68186

11. 3-hydroxyacyl-[acyl-carrier-protein] dehydratase (n-C16:0), EC 4.2.1.59
   R-3-hydroxypalmitoyl-[acyl-carrier protein] -> H2O + trans-Hexadec-2-enoyl-[acyl-carrier protein]  (cytosol)
   MetaNetX MNXR68172

12. enoyl-[acyl-carrier-protein] reductase (NADH) (n-C16:0), EC 1.3.1.9
   H+ + NADH + trans-Hexadec-2-enoyl-[acyl-carrier protein] -> NAD+ + Palmitoyl-ACP (n-C16:0ACP)  (cytosol)
   Genes: BAE56_RS23655
   MetaNetX MNXR74372

13. 3-oxoacyl-[acyl-carrier-protein] synthase (n-C18:0), EC 2.3.1.41
   H+ + Malonyl-[acyl-carrier protein] + Palmitoyl-ACP (n-C16:0ACP) -> 3-Oxooctadecanoyl-[acyl-carrier protein] + acyl carrier protein + CO2  (cytosol)
   Genes: BAE56_RS12415 and BAE56_RS12395
   MetaNetX MNXR79893

14. 3-oxoacyl-[acyl-carrier-protein] reductase (n-C18:0), EC 1.1.1.100
   3-Oxooctadecanoyl-[acyl-carrier protein] + H+ + NADPH <-> (R)-3-Hydroxyoctadecanoyl-[acyl-carrier protein] + NADP+  (cytosol)
   Genes: BAE56_RS12405
   MetaNetX MNXR27735

15. 3-hydroxyacyl-[acyl-carrier-protein] dehydratase (n-C18:0), EC 4.2.1.59
   (R)-3-Hydroxyoctadecanoyl-[acyl-carrier protein] -> H2O + trans-octadec-2-enoyl-[acyl-carrier protein]  (cytosol)
   MetaNetX MNXR27736

16. enoyl-[acyl-carrier-protein] reductase (NADH) (n-C18:0), EC 1.3.1.9
   H+ + NADH + trans-octadec-2-enoyl-[acyl-carrier protein] -> NAD+ + Octadecanoyl-ACP (n-C18:0ACP)  (cytosol)
   Genes: BAE56_RS23655
   MetaNetX MNXR27738

17. 3-oxoacyl-[acyl-carrier-protein] synthase (n-C10:0), EC 2.3.1.41
   H+ + Malonyl-[acyl-carrier protein] + Octanoyl-ACP (n-C8:0ACP) -> 3-Oxodecanoyl-[acyl-carrier protein] + acyl carrier protein + CO2  (cytosol)
   Genes: (BAE56_RS12395 and BAE56_RS12415) or BAE56_RS03085
   MetaNetX MNXR81380

18. 3-oxoacyl-[acyl-carrier-protein] reductase (n-C10:0), EC 1.1.1.100
   3-Oxodecanoyl-[acyl-carrier protein] + H+ + NADPH <-> (R)-3-Hydroxydecanoyl-[acyl-carrier protein] + NADP+  (cytosol)
   Genes: BAE56_RS12405
   MetaNetX MNXR68183

19. 3-hydroxyacyl-[acyl-carrier-protein] dehydratase (n-C10:0), EC 4.2.1.59
   (R)-3-Hydroxydecanoyl-[acyl-carrier protein] -> H2O + trans-Dec-2-enoyl-[acyl-carrier protein]  (cytosol)
   MetaNetX MNXR68167

20. enoyl-[acyl-carrier-protein] reductase (NADH) (n-C10:0), EC 1.3.1.9
   H+ + NADH + trans-Dec-2-enoyl-[acyl-carrier protein] -> Decanoyl-ACP (n-C10:0ACP) + NAD+  (cytosol)
   Genes: BAE56_RS23655
   MetaNetX MNXR68768

21. 3-oxoacyl-[acyl-carrier-protein] synthase (n-C12:0), EC 2.3.1.41
   Decanoyl-ACP (n-C10:0ACP) + H+ + Malonyl-[acyl-carrier protein] -> 3-Oxododecanoyl-[acyl-carrier protein] + acyl carrier protein + CO2  (cytosol)
   Genes: (BAE56_RS12395 and BAE56_RS12415) or BAE56_RS03085
   MetaNetX MNXR81381

22. 3-oxoacyl-[acyl-carrier-protein] reductase (n-C12:0), EC 1.1.1.100
   3-Oxododecanoyl-[acyl-carrier protein] + H+ + NADPH <-> (R)-3-Hydroxydodecanoyl-[acyl-carrier protein] + NADP+  (cytosol)
   Genes: BAE56_RS12405
   MetaNetX MNXR68184

23. 3-hydroxyacyl-[acyl-carrier-protein] dehydratase (n-C12:0), EC 4.2.1.59
   (R)-3-Hydroxydodecanoyl-[acyl-carrier protein] -> H2O + trans-Dodec-2-enoyl-[acyl-carrier protein]  (cytosol)
   MetaNetX MNXR68168

24. enoyl-[acyl-carrier-protein] reductase (NADH) (n-C12:0), EC 1.3.1.9
   H+ + NADH + trans-Dodec-2-enoyl-[acyl-carrier protein] -> Dodecanoyl-ACP (n-C12:0ACP) + NAD+  (cytosol)
   Genes: BAE56_RS23655
   MetaNetX MNXR68770

25. 10-methyl-dodecanoyl-ACPmalonyl-[acyl-carrier-protein] C-acyltransferase (decarboxylating), EC 2.3.1.41
   10-methyl-dodecanoyl-ACP + H+ + Malonyl-[acyl-carrier protein] -> 12-methyl-3-oxo-tetra-decanoyl-ACP + acyl carrier protein + CO2  (cytosol)
   Genes: BAE56_RS12395 and BAE56_RS12415
   MetaNetX MNXR47558

26. 12-methyl-3-oxo-tetra-decanoyl-ACPNADP+ oxidoreductase, EC 1.1.1.100
   12-methyl-3-oxo-tetra-decanoyl-ACP + H+ + NADPH <-> 12-methyl-3-hydroxy-tetra-decanoyl-ACP + NADP+  (cytosol)
   Genes: BAE56_RS12405
   MetaNetX MNXR27650

27. 12-methyl-3-hydroxy-tetra-decanoyl-ACP hydro-lyase, EC 4.2.1.59
   12-methyl-3-hydroxy-tetra-decanoyl-ACP -> 12-methyl-trans-tetra-dec-2-enoyl-ACP + H2O  (cytosol)
   MetaNetX MNXR27651

28. 12-methyl-trans-tetra-dec-2-enoyl-ACPNAD+ oxidoreductase (A-specific), EC 1.3.1.9
   12-methyl-trans-tetra-dec-2-enoyl-ACP + H+ + NADH -> 12-methyl-tetra-decanoyl-ACP + NAD+  (cytosol)
   Genes: BAE56_RS23655
   MetaNetX MNXR27711

29. 12-methyl-tetra-decanoyl-ACPmalonyl-[acyl-carrier-protein] C-acyltransferase (decarboxylating), EC 2.3.1.41
   12-methyl-tetra-decanoyl-ACP + H+ + Malonyl-[acyl-carrier protein] -> 14-methyl-3-oxo-hexa-decanoyl-ACP + acyl carrier protein + CO2  (cytosol)
   Genes: BAE56_RS12415 and BAE56_RS12395
   MetaNetX MNXR47559

30. 14-methyl-3-oxo-hexa-decanoyl-ACPNADP+ oxidoreductase, EC 1.1.1.100
   14-methyl-3-oxo-hexa-decanoyl-ACP + H+ + NADPH <-> 14-methyl-3-hydroxy-hexa-decanoyl-ACP + NADP+  (cytosol)
   Genes: BAE56_RS12405
   MetaNetX MNXR27654

31. 14-methyl-3-hydroxy-hexa-decanoyl-ACP hydro-lyase, EC 4.2.1.59
   14-methyl-3-hydroxy-hexa-decanoyl-ACP -> 14-methyl-trans-hexa-dec-2-enoyl-ACP + H2O  (cytosol)
   MetaNetX MNXR27655

32. 14-methyl-trans-hexa-dec-2-enoyl-ACPNAD+ oxidoreductase (A-specific), EC 1.3.1.9
   14-methyl-trans-hexa-dec-2-enoyl-ACP + H+ + NADH -> 14-methyl-hexa-decanoyl-ACP + NAD+  (cytosol)
   Genes: BAE56_RS23655
   MetaNetX MNXR27712

33. 11-methyl-dodecanoyl-ACPmalonyl-[acyl-carrier-protein] C-acyltransferase (decarboxylating), EC 2.3.1.41
   11-methyl-dodecanoyl-ACP + H+ + Malonyl-[acyl-carrier protein] -> 13-methyl-3-oxo-tetra-decanoyl-ACP + acyl carrier protein + CO2  (cytosol)
   Genes: BAE56_RS12395 and BAE56_RS12415
   MetaNetX MNXR47565

34. 13-methyl-3-oxo-tetra-decanoyl-ACPNADP+ oxidoreductase, EC 1.1.1.100
   13-methyl-3-oxo-tetra-decanoyl-ACP + H+ + NADPH <-> 13-methyl-3-hydroxy-tetra-decanoyl-ACP + NADP+  (cytosol)
   Genes: BAE56_RS12405
   MetaNetX MNXR27675

35. 13-methyl-3-hydroxy-tetra-decanoyl-ACP hydro-lyase, EC 4.2.1.59
   13-methyl-3-hydroxy-tetra-decanoyl-ACP -> 13-methyl-trans-tetra-dec-2-enoyl-ACP + H2O  (cytosol)
   MetaNetX MNXR27676

36. 13-methyl-trans-tetra-dec-2-enoyl-ACPNAD+ oxidoreductase (A-specific), EC 1.3.1.9
   13-methyl-trans-tetra-dec-2-enoyl-ACP + H+ + NADH -> 13-methyl-tetra-decanoyl-ACP + NAD+  (cytosol)
   Genes: BAE56_RS23655
   MetaNetX MNXR27717

37. 13-methyl-tetra-decanoyl-ACPmalonyl-[acyl-carrier-protein] C-acyltransferase (decarboxylating), EC 2.3.1.41
   13-methyl-tetra-decanoyl-ACP + H+ + Malonyl-[acyl-carrier protein] -> 15-methyl-3-oxo-hexa-decanoyl-ACP + acyl carrier protein + CO2  (cytosol)
   Genes: BAE56_RS12415 and BAE56_RS12395
   MetaNetX MNXR47566

38. 15-methyl-3-oxo-hexa-decanoyl-ACPNADP+ oxidoreductase, EC 1.1.1.100
   15-methyl-3-oxo-hexa-decanoyl-ACP + H+ + NADPH <-> 15-methyl-3-hydroxy-hexa-decanoyl-ACP + NADP+  (cytosol)
   Genes: BAE56_RS12405
   MetaNetX MNXR27679

39. 15-methyl-3-hydroxy-hexa-decanoyl-ACP hydro-lyase, EC 4.2.1.59
   15-methyl-3-hydroxy-hexa-decanoyl-ACP -> 15-methyl-trans-hexa-dec-2-enoyl-ACP + H2O  (cytosol)
   MetaNetX MNXR27680

40. 15-methyl-trans-hexa-dec-2-enoyl-ACPNAD+ oxidoreductase (A-specific), EC 1.3.1.9
   15-methyl-trans-hexa-dec-2-enoyl-ACP + H+ + NADH -> 15-methyl-hexa-decanoyl-ACP + NAD+  (cytosol)
   Genes: BAE56_RS23655
   MetaNetX MNXR27718

41. 12-methyl-tridecanoyl-ACPmalonyl-[acyl-carrier-protein] C-acyltransferase (decarboxylating), EC 2.3.1.41
   12-methyl-tridecanoyl-ACP + H+ + Malonyl-[acyl-carrier protein] -> 14-methyl-3-oxo-pentadecanoyl-ACP + acyl carrier protein + CO2  (cytosol)
   Genes: BAE56_RS12395 and BAE56_RS12415
   MetaNetX MNXR47573

42. 14-methyl-3-oxo-pentadecanoyl-ACPNADP+ oxidoreductase, EC 1.1.1.100
   14-methyl-3-oxo-pentadecanoyl-ACP + H+ + NADPH <-> 14-methyl-3-hydroxy-pentadecanoyl-ACP + NADP+  (cytosol)
   Genes: BAE56_RS12405
   MetaNetX MNXR27704

43. 2-methylpropionyl-ACPmalonyl-[acyl-carrier-protein] C-acyltransferase (decarboxylating), EC 2.3.1.41
   2-methylpropionyl-ACP,isobutyryl-ACP + H+ + Malonyl-[acyl-carrier protein] -> 4-methyl-3-oxo-pentanoyl-ACP + acyl carrier protein + CO2  (cytosol)
   Genes: BAE56_RS12395 and BAE56_RS12415
   MetaNetX MNXR47568

44. 4-methyl-3-oxo-pentanoyl-ACPNADP+ oxidoreductase, EC 1.1.1.100
   4-methyl-3-oxo-pentanoyl-ACP + H+ + NADPH <-> 4-methyl-3-hydroxy-pentanoyl-ACP + NADP+  (cytosol)
   Genes: BAE56_RS12405
   MetaNetX MNXR27684

45. 3-methylbutanoyl-ACPmalonyl-[acyl-carrier-protein] C-acyltransferase (decarboxylating), EC 2.3.1.41
   3-methylbutanoyl-ACP,isovaleryl-ACP + H+ + Malonyl-[acyl-carrier protein] -> 5-methyl-3-oxo-hexanoyl-ACP + acyl carrier protein + CO2  (cytosol)
   Genes: BAE56_RS12415 and BAE56_RS12395
   MetaNetX MNXR47561

46. 5-methyl-3-oxo-hexanoyl-ACPNADP+ oxidoreductase, EC 1.1.1.100
   5-methyl-3-oxo-hexanoyl-ACP + H+ + NADPH <-> 5-methyl-3-hydroxy-hexanoyl-ACP + NADP+  (cytosol)
   Genes: BAE56_RS12405
   MetaNetX MNXR27659

47. 5-methyl-3-hydroxy-hexanoyl-ACP hydro-lyase, EC 4.2.1.59
   5-methyl-3-hydroxy-hexanoyl-ACP -> 5-methyl-trans-hex-2-enoyl-ACP + H2O  (cytosol)
   MetaNetX MNXR27660

48. 5-methyl-trans-hex-2-enoyl-ACPNAD+ oxidoreductase (A-specific), EC 1.3.1.9
   5-methyl-trans-hex-2-enoyl-ACP + H+ + NADH -> 5-methyl-hexanoyl-ACP + NAD+  (cytosol)
   Genes: BAE56_RS23655
   MetaNetX MNXR27713

49. 5-methyl-hexanoyl-ACPmalonyl-[acyl-carrier-protein] C-acyltransferase (decarboxylating), EC 2.3.1.41
   5-methyl-hexanoyl-ACP + H+ + Malonyl-[acyl-carrier protein] -> 7-methyl-3-oxo-octanoyl-ACP + acyl carrier protein + CO2  (cytosol)
   Genes: BAE56_RS12415 and BAE56_RS12395
   MetaNetX MNXR47562

50. 7-methyl-3-oxo-octanoyl-ACPNADP+ oxidoreductase, EC 1.1.1.100
   7-methyl-3-oxo-octanoyl-ACP + H+ + NADPH <-> 7-methyl-3-hydroxy-octanoyl-ACP + NADP+  (cytosol)
   Genes: BAE56_RS12405
   MetaNetX MNXR27663

51. 7-methyl-3-hydroxy-octanoyl-ACP hydro-lyase, EC 4.2.1.59
   7-methyl-3-hydroxy-octanoyl-ACP -> 7-methyl-trans-oct-2-enoyl-ACP + H2O  (cytosol)
   MetaNetX MNXR27664

52. 7-methyl-trans-oct-2-enoyl-ACPNAD+ oxidoreductase (A-specific), EC 1.3.1.9
   7-methyl-trans-oct-2-enoyl-ACP + H+ + NADH -> 7-methyl-octanoyl-ACP + NAD+  (cytosol)
   Genes: BAE56_RS23655
   MetaNetX MNXR27714

53. 7-methyl-octanoyl-ACPmalonyl-[acyl-carrier-protein] C-acyltransferase (decarboxylating), EC 2.3.1.41
   7-methyl-octanoyl-ACP + H+ + Malonyl-[acyl-carrier protein] -> 9-methyl-3-oxo-decanoyl-ACP + acyl carrier protein + CO2  (cytosol)
   Genes: BAE56_RS12395 and BAE56_RS12415
   MetaNetX MNXR47563

54. 9-methyl-3-oxo-decanoyl-ACPNADP+ oxidoreductase, EC 1.1.1.100
   9-methyl-3-oxo-decanoyl-ACP + H+ + NADPH <-> 9-methyl-3-hydroxy-decanoyl-ACP + NADP+  (cytosol)
   Genes: BAE56_RS12405
   MetaNetX MNXR27667

55. 9-methyl-3-hydroxy-decanoyl-ACP hydro-lyase, EC 4.2.1.59
   9-methyl-3-hydroxy-decanoyl-ACP -> 9-methyl-trans-dec-2-enoyl-ACP + H2O  (cytosol)
   MetaNetX MNXR27668

56. 9-methyl-trans-dec-2-enoyl-ACPNAD+ oxidoreductase (A-specific), EC 1.3.1.9
   9-methyl-trans-dec-2-enoyl-ACP + H+ + NADH -> 9-methyl-decanoyl-ACP + NAD+  (cytosol)
   Genes: BAE56_RS23655
   MetaNetX MNXR27715

57. 9-methyl-decanoyl-ACPmalonyl-[acyl-carrier-protein] C-acyltransferase (decarboxylating), EC 2.3.1.41
   9-methyl-decanoyl-ACP + H+ + Malonyl-[acyl-carrier protein] -> 11-methyl-3-oxo-dodecanoyl-ACP + acyl carrier protein + CO2  (cytosol)
   Genes: BAE56_RS12415 and BAE56_RS12395
   MetaNetX MNXR47564

58. 11-methyl-3-oxo-dodecanoyl-ACPNADP+ oxidoreductase, EC 1.1.1.100
   11-methyl-3-oxo-dodecanoyl-ACP + H+ + NADPH <-> 11-methyl-3-hydroxy-dodecanoyl-ACP + NADP+  (cytosol)
   Genes: BAE56_RS12405
   MetaNetX MNXR27671

59. 11-methyl-3-hydroxy-dodecanoyl-ACP hydro-lyase, EC 4.2.1.59
   11-methyl-3-hydroxy-dodecanoyl-ACP -> 11-methyl-trans-dodec-2-enoyl-ACP + H2O  (cytosol)
   MetaNetX MNXR27672

60. 11-methyl-trans-dodec-2-enoyl-ACPNAD+ oxidoreductase (A-specific), EC 1.3.1.9
   11-methyl-trans-dodec-2-enoyl-ACP + H+ + NADH -> 11-methyl-dodecanoyl-ACP + NAD+  (cytosol)
   Genes: BAE56_RS23655
   MetaNetX MNXR27716

61. 4-methyl-3-oxo-hexanoyl-ACPmalonyl-[acyl-carrier-protein] C-acyltransferase (decarboxylating), EC 2.3.1.41
   2-methylbutanoyl-ACP,2-methylbutyryl-ACP + H+ + Malonyl-[acyl-carrier protein] -> 4-methyl-3-oxo-hexanoyl-ACP + acyl carrier protein + CO2  (cytosol)
   Genes: BAE56_RS12415 and BAE56_RS12395
   MetaNetX MNXR47554

62. 4-methyl-3-oxo-hexanoyl-ACPNADP+ oxidoreductase, EC 1.1.1.100
   4-methyl-3-oxo-hexanoyl-ACP + H+ + NADPH <-> 4-methyl-3-hydroxy-hexanoyl-ACP + NADP+  (cytosol)
   Genes: BAE56_RS12405
   MetaNetX MNXR27634

63. 4-methyl-3-hydroxy-hexanoyl-ACP hydro-lyase, EC 4.2.1.59
   4-methyl-3-hydroxy-hexanoyl-ACP -> 4-methyl-trans-hex-2-enoyl-ACP + H2O  (cytosol)
   MetaNetX MNXR27635

64. 4-methyl-trans-hex-2-enoyl-ACPNAD+ oxidoreductase (A-specific), EC 1.3.1.9
   4-methyl-trans-hex-2-enoyl-ACP + H+ + NADH -> 4-methyl-hexanoyl-ACP + NAD+  (cytosol)
   Genes: BAE56_RS23655
   MetaNetX MNXR27707

65. 4-methyl-hexanoyl-ACPmalonyl-[acyl-carrier-protein] C-acyltransferase (decarboxylating), EC 2.3.1.41
   4-methyl-hexanoyl-ACP + H+ + Malonyl-[acyl-carrier protein] -> 6-methyl-3-oxo-octanoyl-ACP + acyl carrier protein + CO2  (cytosol)
   Genes: BAE56_RS12395 and BAE56_RS12415
   MetaNetX MNXR47555

66. 6-methyl-3-oxo-octanoyl-ACPNADP+ oxidoreductase, EC 1.1.1.100
   6-methyl-3-oxo-octanoyl-ACP + H+ + NADPH <-> 6-methyl-3-hydroxy-octanoyl-ACP + NADP+  (cytosol)
   Genes: BAE56_RS12405
   MetaNetX MNXR27638

67. 6-methyl-3-hydroxy-octanoyl-ACP hydro-lyase, EC 4.2.1.59
   6-methyl-3-hydroxy-octanoyl-ACP -> 6-methyl-trans-oct-2-enoyl-ACP + H2O  (cytosol)
   MetaNetX MNXR27639

68. 6-methyl-trans-oct-2-enoyl-ACPNAD+ oxidoreductase (A-specific), EC 1.3.1.9
   6-methyl-trans-oct-2-enoyl-ACP + H+ + NADH -> 6-methyl-octanoyl-ACP + NAD+  (cytosol)
   Genes: BAE56_RS23655
   MetaNetX MNXR27708

69. 6-methyl-octanoyl-ACPmalonyl-[acyl-carrier-protein] C-acyltransferase (decarboxylating), EC 2.3.1.41
   6-methyl-octanoyl-ACP + H+ + Malonyl-[acyl-carrier protein] -> 8-methyl-3-oxo-decanoyl-ACP + acyl carrier protein + CO2  (cytosol)
   Genes: BAE56_RS12395 and BAE56_RS12415
   MetaNetX MNXR47556

70. 8-methyl-3-oxo-decanoyl-ACPNADP+ oxidoreductase, EC 1.1.1.100
   8-methyl-3-oxo-decanoyl-ACP + H+ + NADPH <-> 8-methyl-3-hydroxy-decanoyl-ACP + NADP+  (cytosol)
   Genes: BAE56_RS12405
   MetaNetX MNXR27642

71. 8-methyl-3-hydroxy-decanoyl-ACP hydro-lyase, EC 4.2.1.59
   8-methyl-3-hydroxy-decanoyl-ACP -> 8-methyl-trans-dec-2-enoyl-ACP + H2O  (cytosol)
   MetaNetX MNXR27643

72. 8-methyl-trans-dec-2-enoyl-ACPNAD+ oxidoreductase (A-specific), EC 1.3.1.9
   8-methyl-trans-dec-2-enoyl-ACP + H+ + NADH -> 8-methyl-decanoyl-ACP + NAD+  (cytosol)
   Genes: BAE56_RS23655
   MetaNetX MNXR27709

73. 8-methyl-decanoyl-ACPmalonyl-[acyl-carrier-protein] C-acyltransferase (decarboxylating), EC 2.3.1.41
   8-methyl-decanoyl-ACP + H+ + Malonyl-[acyl-carrier protein] -> 10-methyl-3-oxo-dodecanoyl-ACP + acyl carrier protein + CO2  (cytosol)
   Genes: BAE56_RS12415 and BAE56_RS12395
   MetaNetX MNXR47557

74. 10-methyl-3-oxo-dodecanoyl-ACPNADP+ oxidoreductase, EC 1.1.1.100
   10-methyl-3-oxo-dodecanoyl-ACP + H+ + NADPH <-> 10-methyl-3-hydroxy-dodecanoyl-ACP + NADP+  (cytosol)
   Genes: BAE56_RS12405
   MetaNetX MNXR27646

75. 10-methyl-3-hydroxy-dodecanoyl-ACP hydro-lyase, EC 4.2.1.59
   10-methyl-3-hydroxy-dodecanoyl-ACP -> 10-methyl-trans-dodec-2-enoyl-ACP + H2O  (cytosol)
   MetaNetX MNXR27647

76. 10-methyl-trans-dodec-2-enoyl-ACPNAD+ oxidoreductase (A-specific), EC 1.3.1.9
   10-methyl-trans-dodec-2-enoyl-ACP + H+ + NADH -> 10-methyl-dodecanoyl-ACP + NAD+  (cytosol)
   Genes: BAE56_RS23655
   MetaNetX MNXR27710

77. 4-methyl-pentanoyl-ACPmalonyl-[acyl-carrier-protein] C-acyltransferase (decarboxylating), EC 2.3.1.41
   4-methyl-pentanoyl-ACP + H+ + Malonyl-[acyl-carrier protein] -> 6-methyl-3-oxo-heptanoyl-ACP + acyl carrier protein + CO2  (cytosol)
   Genes: BAE56_RS12395 and BAE56_RS12415
   MetaNetX MNXR47569

78. 6-methyl-3-oxo-heptanoyl-ACPNADP+ oxidoreductase, EC 1.1.1.100
   6-methyl-3-oxo-heptanoyl-ACP + H+ + NADPH <-> 6-methyl-3-hydroxy-heptanoyl-ACP + NADP+  (cytosol)
   Genes: BAE56_RS12405
   MetaNetX MNXR27688

79. 3-oxoacyl-[acyl-carrier-protein] synthase (n-C6:0), EC 2.3.1.41
   Butyryl-ACP (n-C4:0ACP) + H+ + Malonyl-[acyl-carrier protein] -> 3-Oxohexanoyl-[acyl-carrier protein] + acyl carrier protein + CO2  (cytosol)
   Genes: (BAE56_RS12395 and BAE56_RS12415) or BAE56_RS03085
   MetaNetX MNXR81385

80. 3-oxoacyl-[acyl-carrier-protein] reductase (n-C6:0), EC 1.1.1.100
   3-Oxohexanoyl-[acyl-carrier protein] + H+ + NADPH <-> (R)-3-Hydroxyhexanoyl-[acyl-carrier protein] + NADP+  (cytosol)
   Genes: BAE56_RS12405
   MetaNetX MNXR68190

81. 3-hydroxyacyl-[acyl-carrier-protein] dehydratase (n-C6:0), EC 4.2.1.59
   (R)-3-Hydroxyhexanoyl-[acyl-carrier protein] -> H2O + trans-Hex-2-enoyl-[acyl-carrier protein]  (cytosol)
   MetaNetX MNXR68177

82. enoyl-[acyl-carrier-protein] reductase (NADH) (n-C6:0), EC 1.3.1.9
   H+ + NADH + trans-Hex-2-enoyl-[acyl-carrier protein] -> Hexanoyl-ACP (n-C6:0ACP) + NAD+  (cytosol)
   Genes: BAE56_RS23655
   MetaNetX MNXR68780

83. 3-oxoacyl-[acyl-carrier-protein] synthase (n-C8:0), EC 2.3.1.41
   H+ + Hexanoyl-ACP (n-C6:0ACP) + Malonyl-[acyl-carrier protein] -> 3-Oxooctanoyl-[acyl-carrier protein] + acyl carrier protein + CO2  (cytosol)
   Genes: (BAE56_RS12415 and BAE56_RS12395) or BAE56_RS03085
   MetaNetX MNXR81386

84. 3-oxoacyl-[acyl-carrier-protein] reductase (n-C8:0), EC 1.1.1.100
   3-Oxooctanoyl-[acyl-carrier protein] + H+ + NADPH <-> (R)-3-Hydroxyoctanoyl-[acyl-carrier protein] + NADP+  (cytosol)
   Genes: BAE56_RS12405
   MetaNetX MNXR68191

85. 3-hydroxyacyl-[acyl-carrier-protein] dehydratase (n-C8:0), EC 4.2.1.59
   (R)-3-Hydroxyoctanoyl-[acyl-carrier protein] -> H2O + trans-Oct-2-enoyl-[acyl-carrier protein]  (cytosol)
   MetaNetX MNXR68178

86. enoyl-[acyl-carrier-protein] reductase (NADH) (n-C8:0), EC 1.3.1.9
   H+ + NADH + trans-Oct-2-enoyl-[acyl-carrier protein] -> NAD+ + Octanoyl-ACP (n-C8:0ACP)  (cytosol)
   Genes: BAE56_RS23655
   MetaNetX MNXR68782

87. 6-methyl-heptanoyl-ACPmalonyl-[acyl-carrier-protein] C-acyltransferase (decarboxylating), EC 2.3.1.41
   6-methyl-heptanoyl-ACP + H+ + Malonyl-[acyl-carrier protein] -> 8-methyl-3-oxo-nonanoyl-ACP + acyl carrier protein + CO2  (cytosol)
   Genes: BAE56_RS12395 and BAE56_RS12415
   MetaNetX MNXR47570

88. 8-methyl-3-oxo-nonanoyl-ACPNADP+ oxidoreductase, EC 1.1.1.100
   8-methyl-3-oxo-nonanoyl-ACP + H+ + NADPH <-> 8-methyl-3-hydroxy-nonanoyl-ACP + NADP+  (cytosol)
   Genes: BAE56_RS12405
   MetaNetX MNXR27692

89. 8-methyl-nonanoyl-ACPmalonyl-[acyl-carrier-protein] C-acyltransferase (decarboxylating), EC 2.3.1.41
   8-methyl-nonanoyl-ACP + H+ + Malonyl-[acyl-carrier protein] -> 10-methyl-3-oxo-undecanoyl-ACP + acyl carrier protein + CO2  (cytosol)
   Genes: BAE56_RS12415 and BAE56_RS12395
   MetaNetX MNXR47571

90. 10-methyl-3-oxo-undecanoyl-ACPNADP+ oxidoreductase, EC 1.1.1.100
   10-methyl-3-oxo-undecanoyl-ACP + H+ + NADPH <-> 10-methyl-3-hydroxy-undecanoyl-ACP + NADP+  (cytosol)
   Genes: BAE56_RS12405
   MetaNetX MNXR27696

91. beta-ketoacyl-ACP synthase, EC 2.3.1.41
   Acetyl-ACP + H+ + Malonyl-[acyl-carrier protein] -> acyl carrier protein + Acetoacetyl-ACP + CO2  (cytosol)
   Genes: (BAE56_RS12415 and BAE56_RS12395) or BAE56_RS03085
   MetaNetX MNXR83172

92. 3-oxoacyl-[acyl-carrier-protein] reductase (n-C4:0), EC 1.1.1.100
   Acetoacetyl-ACP + H+ + NADPH <-> (3R)-3-Hydroxyacyl-[acyl-carrier protein] + NADP+  (cytosol)
   Genes: BAE56_RS12405
   MetaNetX MNXR74285

93. 3-hydroxyacyl-[acyl-carrier-protein] dehydratase (n-C4:0), EC 4.2.1.59
   (3R)-3-Hydroxyacyl-[acyl-carrier protein] -> But-2-enoyl-[acyl-carrier protein] + H2O  (cytosol)
   MetaNetX MNXR71008

94. enoyl-[acyl-carrier-protein] reductase (NADH) (n-C4:0), EC 1.3.1.9
   But-2-enoyl-[acyl-carrier protein] + H+ + NADH -> Butyryl-ACP (n-C4:0ACP) + NAD+  (cytosol)
   Genes: BAE56_RS23655

95. 12-methyl-trans-tridec-2-enoyl-ACPNAD+ oxidoreductase (A-specific), EC 1.3.1.9
   12-methyl-trans-tridec-2-enoyl-ACP + H+ + NADH -> 12-methyl-tridecanoyl-ACP + NAD+  (cytosol)
   Genes: BAE56_RS23655
   MetaNetX MNXR27723

96. 14-methyl-trans-pentadec-2-enoyl-ACPNAD+ oxidoreductase (A-specific), EC 1.3.1.9
   14-methyl-trans-pentadec-2-enoyl-ACP + H+ + NADH -> 14-methyl-pentadecanoyl-ACP + NAD+  (cytosol)
   Genes: BAE56_RS23655
   MetaNetX MNXR27724

97. 4-methyl-trans-pent-2-enoyl-ACPNAD+ oxidoreductase (A-specific), EC 1.3.1.9
   4-methyl-trans-pent-2-enoyl-ACP + H+ + NADH -> 4-methyl-pentanoyl-ACP + NAD+  (cytosol)
   Genes: BAE56_RS23655
   MetaNetX MNXR27719

98. 6-methyl-trans-hept-2-enoyl-ACPNAD+ oxidoreductase (A-specific), EC 1.3.1.9
   6-methyl-trans-hept-2-enoyl-ACP + H+ + NADH -> 6-methyl-heptanoyl-ACP + NAD+  (cytosol)
   Genes: BAE56_RS23655
   MetaNetX MNXR27720

99. 8-methyl-trans-non-2-enoyl-ACPNAD+ oxidoreductase (A-specific), EC 1.3.1.9
   8-methyl-trans-non-2-enoyl-ACP + H+ + NADH -> 8-methyl-nonanoyl-ACP + NAD+  (cytosol)
   Genes: BAE56_RS23655
   MetaNetX MNXR27721

100. 3-hydroxyacyl-CoA dehydratase (3-hydroxyisobutyryl-CoA), EC 4.2.1.17
   2-Methylprop-2-enoyl-CoA + H2O -> (S)-3-Hydroxyisobutyryl-CoA  (cytosol)
   Genes: BAE56_RS03175 or BAE56_RS11955
   MetaNetX MNXR32870

101. 2-Methylprop-2-enoyl-CoA (2-Methylbut-2-enoyl-CoA), EC 4.2.1.17
   2-methylcrotonoyl-CoA(4-) + H2O <-> (2S,3S)-3-hydroxy-2-methylbutanoyl-CoA(4-)  (cytosol)
   Genes: BAE56_RS03175 or BAE56_RS11955
   MetaNetX MNXR1873

102. 3-hydroxyacyl-CoA dehydrogenase (2-Methylacetoacetyl-CoA), EC 1.1.1.35
   (2S,3S)-3-hydroxy-2-methylbutanoyl-CoA(4-) + NAD+ <-> 2-methylacetoacetyl-CoA(4-) + H+ + NADH  (cytosol)
   Genes: ((BAE56_RS11955 or BAE56_RS03175) and unknown gene) or (BAE56_RS03175 or BAE56_RS11955)
   MetaNetX MNXR2909

103. Fatty-Acid- Coenzyme A Ligase (Tetradecanoate), EC 6.2.1.3
   ATP + CoA + tetradecanoate (n-C14:0) -> AMP + Diphosphate + Tetradecanoyl-CoA (n-C14:0CoA)  (cytosol)
   Genes: WP_001295492.1 or BAE56_RS27125

104. C160 Fatty Acid Activation, EC 6.2.1.3
   ATP + CoA + Hexadecanoate (n-C16:0) -> AMP + Palmitoyl-CoA (n-C16:0CoA) + Diphosphate  (cytosol)
   Genes: BAE56_RS27125 or WP_001295492.1

105. Fatty-Acid- Coenzyme A Ligase (Hexadecenoate)
   ATP + CoA + Hexadecenoate (n-C16:1) <-> AMP + Hexadecenoyl-CoA (n-C16:1CoA) + Diphosphate  (cytosol)
   Genes: BAE56_RS27125 or WP_001295492.1
   MetaNetX MNXR99156

106. C180 Fatty Acid Activation, EC 6.2.1.3
   ATP + CoA + octadecanoate (n-C18:0) -> AMP + Diphosphate + Stearoyl-CoA (n-C18:0CoA)  (cytosol)
   Genes: WP_001295492.1 or BAE56_RS27125

107. C181 Fatty Acid Activation, EC 6.2.1.3
   ATP + CoA + octadecenoate (n-C18:1) -> AMP + Octadecenoyl-CoA (n-C18:1CoA) + Diphosphate  (cytosol)
   Genes: WP_001295492.1 or BAE56_RS27125

108. fatty-acid--CoA ligase (ANTEISO15), EC 6.2.1.3
   ATP + CoA + Fatty acid (Anteiso-C15:0) <-> fa4coa,Anteiso-C15:0 CoA Anteisopentadecanoyl-CoA + AMP + Diphosphate  (cytosol)
   Genes: WP_001295492.1 or BAE56_RS27125
   MetaNetX MNXR27602

109. fatty-acid--CoA ligase (ANTEISO17), EC 6.2.1.3
   ATP + CoA + Fatty acid (Anteiso-C17:0) <-> fa12coa,Anteiso-C17:0 CoA Anteisoheptadecanoyl-CoA + AMP + Diphosphate  (cytosol)
   Genes: WP_001295492.1 or BAE56_RS27125
   MetaNetX MNXR27605

110. fatty-acid--CoA ligase (ISO14), EC 6.2.1.3
   ATP + CoA + Fatty acid (Iso-C14:0) <-> AMP + fa1coa,Iso-C14:0 CoA Isotetradecanoyl-CoA + Diphosphate  (cytosol)
   Genes: WP_001295492.1 or BAE56_RS27125
   MetaNetX MNXR27601

111. fatty-acid--CoA ligase (ISO15), EC 6.2.1.3
   ATP + CoA + Fatty acid (Iso-C15:0) <-> AMP + fa3coa,Iso-C15:0 CoA Isopentadecanoyl-CoA + Diphosphate  (cytosol)
   Genes: WP_001295492.1 or BAE56_RS27125
   MetaNetX MNXR27603

112. fatty-acid--CoA ligase (ISO16), EC 6.2.1.3
   ATP + CoA + Fatty acid (iso-C16:0) <-> AMP + fa6coa,Iso-C16:0 CoA Isohexadecanoyl-CoA + Diphosphate  (cytosol)
   Genes: BAE56_RS27125 or WP_001295492.1
   MetaNetX MNXR27604

113. fatty-acid--CoA ligase (ISO17), EC 6.2.1.3
   ATP + CoA + Fatty acid (Iso-C17:0) <-> AMP + fa11coa, Iso-C17:0 CoA Isoheptadecanoyl-CoA + Diphosphate  (cytosol)
   Genes: BAE56_RS27125 or WP_001295492.1
   MetaNetX MNXR27606

114. 3-hydroxyacyl-CoA dehydrogenase (acetoacetyl-CoA), EC 1.1.1.35
   Acetoacetyl-CoA + H+ + NADH <-> (S)-3-hydroxybutanoyl-CoA(4-) + NAD+  (cytosol)
   Genes: (unknown gene and (BAE56_RS11955 or BAE56_RS03175)) or (BAE56_RS03175 or BAE56_RS11955)
   MetaNetX MNXR2899

115. 3-hydroxyacyl-CoA dehydratase (3-hydroxybutanoyl-CoA), EC 4.2.1.17
   (S)-3-hydroxybutanoyl-CoA(4-) <-> crotonoyl-CoA(4-) + H2O  (cytosol)
   Genes: BAE56_RS03175 or BAE56_RS11955
   MetaNetX MNXR1863

116. 3-hydroxyacyl-CoA dehydrogenase (3-oxohexanoyl-CoA), EC 1.1.1.35
   3-Oxohexanoyl-CoA + H+ + NADH <-> (S)-3-Hydroxyhexanoyl-CoA + NAD+  (cytosol)
   Genes: (unknown gene and (BAE56_RS03175 or BAE56_RS11955)) or (BAE56_RS11955 or BAE56_RS03175)
   MetaNetX MNXR2901

117. 3-hydroxyacyl-CoA dehydrogenase (3-oxooctanoyl-CoA), EC 1.1.1.35
   3-Oxooctanoyl-CoA + H+ + NADH <-> (S)-3-Hydroxyoctanoyl-CoA + NAD+  (cytosol)
   Genes: ((BAE56_RS03175 or BAE56_RS11955) and unknown gene) or (BAE56_RS11955 or BAE56_RS03175)
   MetaNetX MNXR2902

118. 3-hydroxyacyl-CoA dehydratase (3-hydroxyoctanoyl-CoA), EC 4.2.1.17
   (S)-3-Hydroxyoctanoyl-CoA <-> H2O + trans-Oct-2-enoyl-CoA  (cytosol)
   Genes: BAE56_RS11955 or BAE56_RS03175
   MetaNetX MNXR1867

119. 3-hydroxyacyl-CoA dehydrogenase (3-oxodecanoyl-CoA), EC 1.1.1.35
   3-Oxodecanoyl-CoA + H+ + NADH <-> (S)-3-Hydroxydecanoyl-CoA + NAD+  (cytosol)
   Genes: ((BAE56_RS03175 or BAE56_RS11955) and unknown gene) or (BAE56_RS03175 or BAE56_RS11955)
   MetaNetX MNXR2903

120. 3-hydroxyacyl-CoA dehydratase (3-hydroxydecanoyl-CoA), EC 4.2.1.17
   (S)-3-Hydroxydecanoyl-CoA <-> trans-Dec-2-enoyl-CoA + H2O  (cytosol)
   Genes: BAE56_RS11955 or BAE56_RS03175
   MetaNetX MNXR1868

121. 3-hydroxyacyl-CoA dehydrogenase (3-oxododecanoyl-CoA), EC 1.1.1.35
   3-Oxododecanoyl-CoA + H+ + NADH <-> (S)-3-Hydroxydodecanoyl-CoA + NAD+  (cytosol)
   Genes: ((BAE56_RS03175 or BAE56_RS11955) and unknown gene) or (BAE56_RS03175 or BAE56_RS11955)
   MetaNetX MNXR2904

122. 3-hydroxyacyl-CoA dehydratase (3-hydroxydodecanoyl-CoA), EC 4.2.1.17
   (S)-3-Hydroxydodecanoyl-CoA <-> trans-Dodec-2-enoyl-CoA + H2O  (cytosol)
   Genes: BAE56_RS11955 or BAE56_RS03175
   MetaNetX MNXR1869

123. 3-hydroxyacyl-CoA dehydrogenase (3-oxotetradecanoyl-CoA), EC 1.1.1.35
   3-Oxotetradecanoyl-CoA + H+ + NADH <-> (S)-3-Hydroxytetradecanoyl-CoA + NAD+  (cytosol)
   Genes: (unknown gene and (BAE56_RS03175 or BAE56_RS11955)) or (BAE56_RS03175 or BAE56_RS11955)
   MetaNetX MNXR2905

124. 3-hydroxyacyl-CoA dehydratase (3-hydroxytetradecanoyl-CoA), EC 4.2.1.17
   (S)-3-Hydroxytetradecanoyl-CoA <-> H2O + trans-Tetradec-2-enoyl-CoA  (cytosol)
   Genes: BAE56_RS11955 or BAE56_RS03175
   MetaNetX MNXR1870

125. 3-hydroxyacyl-CoA dehydrogenase (3-oxohexadecanoyl-CoA), EC 1.1.1.35
   3-oxopalmitoyl-CoA(4-) + H+ + NADH <-> (S)-3-Hydroxyhexadecanoyl-CoA + NAD+  (cytosol)
   Genes: ((BAE56_RS11955 or BAE56_RS03175) and unknown gene) or (BAE56_RS11955 or BAE56_RS03175)
   MetaNetX MNXR2906

126. 3-hydroxyacyl-CoA dehydratase (3-hydroxyhexadecanoyl-CoA), EC 4.2.1.17
   (S)-3-Hydroxyhexadecanoyl-CoA <-> H2O + trans-Hexadec-2-enoyl-CoA  (cytosol)
   Genes: BAE56_RS03175 or BAE56_RS11955
   MetaNetX MNXR1871

127. 3-hydroxyadipyl-CoA dehydrogenase (NADH), EC 1.1.1.35
   (3S)-3-Hydroxyadipyl-CoA + NAD+ -> H+ + NADH + 3-Oxoadipyl-CoA  (cytosol)
   Genes: (unknown gene and (BAE56_RS11955 or BAE56_RS03175)) or (BAE56_RS11955 or BAE56_RS03175)
   MetaNetX MNXR60328

128. Palmitoyl Coenzyme A Hydrolase
   docosanoylcoa + H2O <-> CoA + Behenic acid + H+  (cytosol)
   Genes: BAE56_RS18175 or BAE56_RS02265
   MetaNetX MNXR103463

129. Palmitoyl Coenzyme A Hydrolase, EC 3.1.2.2
   H2O + tetracosanoyl-CoA (n-C24:0CoA) <-> CoA + H+ + lignocerate  (cytosol)
   Genes: BAE56_RS02265 or BAE56_RS18175

130. RE3237
   H2O + nervonyl coenzyme A <-> CoA + H+ + nervonate  (cytosol)
   Genes: BAE56_RS02265 or BAE56_RS18175
   MetaNetX MNXR103843

131. RE3238
   11-cis-eicosenoyl-CoA + H2O <-> Eicosenoic acid + CoA + H+  (cytosol)
   Genes: BAE56_RS02265 or BAE56_RS18175
   MetaNetX MNXR103844

132. RE3239
   cis-13-docosenoyl-CoA + H2O <-> CoA + docosenoic acid (C22:1) + H+  (cytosol)
   Genes: BAE56_RS18175 or BAE56_RS02265
   MetaNetX MNXR103845

Genes: BAE56_RS12405, BAE56_RS12395, BAE56_RS12415, BAE56_RS03085, BAE56_RS23655, BAE56_RS03175, BAE56_RS11955, WP_001295492.1, BAE56_RS27125, BAE56_RS18175, BAE56_RS02265

Subsystem: Fatty acid synthesis